Organism: Yersinia enterocolitica subsp. enterocolitica 8081
Category: Metabolite Pathway / Metabolic
Propagated by homology from SMP0000991

## Description
The biosynthesis of isoprenoids starts with a D-glyceraldehyde 3-phosphate interacting with a hydrogen ion through a 1-deoxyxylulose-5-phosphate synthase resulting in a carbon dioxide and 1-Deoxy-D-xylulose. The latter compound then interacts with a hydrogen ion through a NADPH driven 1-deoxy-D-xylulose 5-phosphate reductoisomerase resulting in a NADP and a 2-C-methyl-D-erythritol 4-phosphate. The latter compound then interacts with a cytidine triphosphate and a hydrogen ion through a 4-diphosphocytidyl-2C-methyl-D-erythritol synthase resulting in a pyrophosphate and a 4-(cytidine 5'-diphospho)-2-C-methyl-D-erythritol. The latter compound is then phosphorylated through an ATP driven 4-diphosphocytidyl-2-C-methylerythritol kinase resulting in a release of an ADP, a hydrogen ion and a 2-phospho-4-(cytidine 5'-diphospho)-2-C-methyl-D-erythritol. The latter compound then interacts with a 2C-methyl-D-erythritol 2,4-cyclodiphosphate synthase resulting in the release of a 2-C-methyl-D-erythritol-2,4-cyclodiphosphate resulting in the release of a cytidine monophosphate and 2-C-methyl-D-erythritol-2,4-cyclodiphosphate. The latter compound then interacts with a reduced flavodoxin through a 1-hydroxy-2-methyl-2-(E)-butenyl 4-diphosphate synthase resulting in the release of a water molecule, a hydrogen ion, an oxidized flavodoxin and a 1-hydroxy-2-methyl-2-(E)-butenyl 4-diphosphate. The compound 1-hydroxy-2-methyl-2-(E)-butenyl 4-diphosphate can interact with an NADPH,a hydrogen ion through a 1-hydroxy-2-methyl-2-(E)-butenyl 4-diphosphate reductase resulting in a NADP, a water molecule and either a Dimethylallylpyrophosphate or a Isopentenyl pyrophosphate. These two last compounds can be are isomers that can be produced through a isopentenyl diphosphate isomerase. Dimethylallylpyrophosphate interacts with the isopentenyl pyrophosphate through a geranyl diphosphate synthase / farnesyl diphosphate synthase resulting in a pyrophosphate and a geranyl--PP. The latter compound interacts with a Isopentenyl pyrophosphate through a geranyl diphosphate synthase / farnesyl diphosphate synthase resulting in the release of a pyrophosphate and a farnesyl pyrophosphate. The latter compound interacts with isopentenyl pyrophosphate either through a undecaprenyl diphosphate synthase resulting in a release of a pyrophosphate and a di-trans,octa-cis-undecaprenyl diphosphate or through a octaprenyl diphosphate synthase resulting in a pyrophosphate and an octaprenyl diphosphate

Pathway: Secondary Metabolites: Isoprenoid Biosynthesis (Nonmevalonate Pathway) (SMP0446234)